Propanoate metabolism in Gardnerella sp. KA00735
Subsystem of 1973156.3 (emmamglass/bacterialvaginosis_interactions), a genome-scale metabolic model of Gardnerella sp. KA00735. It holds 3 reactions and 3 genes.
The model file names no subsystems; reactions are grouped by the subsystem or pathway that their identifiers have in BiGG, VMH, KEGG or MetaCyc, so a group may be only a fragment of its pathway.
Identifiers like gvg:HMPREF0421_20633 are KEGG genes, often of other species, which seem to stand in for this genome's matching genes.

reaction | equation | compartment | EC | gene rule | PMID
rxn35425_c: 2-Oxobutanoate formate lyase | CoA + 2-Oxobutyrate <-> Formate + Propionyl-CoA | cytosol | 2.3.1.-, 2.3.1.54 | gvg:HMPREF0421_20633 | -
rxn28107_c: PTAALT-RXN | Phosphate + Propionyl-CoA <-> Propionyl phosphate + CoA | cytosol | 2.3.1.-, 2.3.1.222, 2.3.1.8 | gva:HMPREF0424_0624 | -
rxn28091_c: ATP:propanoate phosphotransferase | Propionate + ATP <-> ADP + Propionyl phosphate | cytosol | 2.7.2.1, 2.7.2.15 | gva:HMPREF0424_0623 | -